# 2-Oxocarboxylic acid metabolism - Brucella melitensis M28
KEGG pathway bmz01210
Organism: Brucella melitensis M28 (Prokaryotes > Bacteria > Alphaproteobacteria > Brucella)
Projected from a reference pathway through KEGG orthologs, so not all of it need apply to this organism.
Only part of this genome's gene assignments is listed here.
Class: Pathway map

[Valine/isoleucine biosynthesis, pyruvate => valine / 2-oxobutanoate => isoleucine (module M00019, complete in this genome)]
(1) Pyruvate => (S)-2-Acetolactate. (S)-2-Acetolactate + CO2 <=> 2 Pyruvate (R00226, EC 2.2.1.6). Catalysed by acetolactate synthase I/II/III large subunit: ilvB (BM28_A1400), BM28_B0915; acetolactate synthase I/III small subunit: ilvN (BM28_A1399).
(2) (S)-2-Acetolactate <=> 3-Hydroxy-3-methyl-2-oxobutanoic acid (R05071, EC 1.1.1.86). Catalysed by ketol-acid reductoisomerase: ilvC (BM28_A1391).
(3) 3-Hydroxy-3-methyl-2-oxobutanoic acid => (R)-2,3-Dihydroxy-3-methylbutanoate. (R)-2,3-Dihydroxy-3-methylbutanoate + NADP+ <=> 3-Hydroxy-3-methyl-2-oxobutanoic acid + NADPH + H+ (R04440, EC 1.1.1.86). Catalysed by ketol-acid reductoisomerase: ilvC.
Alternative to steps 2-3: (S)-2-Acetolactate => (R)-2,3-Dihydroxy-3-methylbutanoate. (R)-2,3-Dihydroxy-3-methylbutanoate + NADP+ <=> (S)-2-Acetolactate + NADPH + H+ (R04439, EC 1.1.1.86). Catalysed by ketol-acid reductoisomerase: ilvC.
(4) (R)-2,3-Dihydroxy-3-methylbutanoate => 3-Methyl-2-oxobutanoic acid. (R)-2,3-Dihydroxy-3-methylbutanoate <=> 3-Methyl-2-oxobutanoic acid + H2O (R04441, EC 4.2.1.9). Catalysed by dihydroxy-acid dehydratase: ilvD (BM28_A0103).
(5) 3-Methyl-2-oxobutanoic acid <=> L-Valine. L-Valine + 2-Oxoglutarate <=> 3-Methyl-2-oxobutanoic acid + L-Glutamate (R01214, EC 2.6.1.42). Catalysed by branched-chain amino acid aminotransferase: BM28_B0637.
(6) New starting compound: 2-Oxobutanoate => (S)-2-Aceto-2-hydroxybutanoate. Pyruvate + 2-Oxobutanoate <=> (S)-2-Aceto-2-hydroxybutanoate + CO2 (R08648, EC 2.2.1.6). Catalysed by acetolactate synthase I/II/III large subunit: ilvB, BM28_B0915; acetolactate synthase I/III small subunit: ilvN.
(7) (S)-2-Aceto-2-hydroxybutanoate <=> (R)-3-Hydroxy-3-methyl-2-oxopentanoate (R05069, EC 1.1.1.86). Catalysed by ketol-acid reductoisomerase: ilvC.
(8) (R)-3-Hydroxy-3-methyl-2-oxopentanoate => (R)-2,3-Dihydroxy-3-methylpentanoate. (R)-2,3-Dihydroxy-3-methylpentanoate + NADP+ <=> (R)-3-Hydroxy-3-methyl-2-oxopentanoate + NADPH + H+ (R05068, EC 1.1.1.86). Catalysed by ketol-acid reductoisomerase: ilvC.
(9) (R)-2,3-Dihydroxy-3-methylpentanoate => (S)-3-Methyl-2-oxopentanoic acid. (R)-2,3-Dihydroxy-3-methylpentanoate <=> (S)-3-Methyl-2-oxopentanoic acid + H2O (R05070, EC 4.2.1.9). Catalysed by dihydroxy-acid dehydratase: ilvD.
(10) (S)-3-Methyl-2-oxopentanoic acid <=> L-Isoleucine. L-Isoleucine + 2-Oxoglutarate <=> (S)-3-Methyl-2-oxopentanoic acid + L-Glutamate (R02199, EC 2.6.1.42). Catalysed by branched-chain amino acid aminotransferase: BM28_B0637.

[Citrate cycle, first carbon oxidation, oxaloacetate => 2-oxoglutarate (module M00010, complete in this genome)]
(1) Oxaloacetate + Acetyl-CoA => Citrate. Citrate + CoA <=> Acetyl-CoA + H2O + Oxaloacetate (R00351, EC 2.3.3.1). Catalysed by citrate synthase: gltA (BM28_A1156).
(2) Citrate => Isocitrate. Citrate <=> cis-Aconitate + H2O (R01325, EC 4.2.1.3). Catalysed by aconitate hydratase: acnA (BM28_A0096). Then: Isocitrate <=> cis-Aconitate + H2O (R01900, EC 4.2.1.3). Catalysed by aconitate hydratase: acnA. Alternatively: Citrate <=> Isocitrate (R01324, EC 4.2.1.3). Catalysed by aconitate hydratase: acnA.
(3) Isocitrate => 2-Oxoglutarate. Isocitrate + NADP+ <=> Oxalosuccinate + NADPH + H+ (R01899, EC 1.1.1.42). Catalysed by isocitrate dehydrogenase: BM28_A1206. Then: Oxalosuccinate <=> 2-Oxoglutarate + CO2 (R00268, EC 1.1.1.42). Catalysed by isocitrate dehydrogenase: BM28_A1206. Alternatively: Isocitrate + NADP+ <=> 2-Oxoglutarate + CO2 + NADPH + H+ (R00267, EC 1.1.1.42). Catalysed by isocitrate dehydrogenase: BM28_A1206.

[Ornithine biosynthesis, glutamate => ornithine (module M00028, complete in this genome)]
(1) L-Glutamate => N-Acetyl-L-glutamate. Acetyl-CoA + L-Glutamate <=> CoA + N-Acetyl-L-glutamate (R00259, EC 2.3.1.1). Catalysed by glutamate N-acetyltransferase / amino-acid N-acetyltransferase: argJ (BM28_A1931).
(2) N-Acetyl-L-glutamate => N-Acetyl-L-glutamate 5-phosphate. ATP + N-Acetyl-L-glutamate <=> ADP + N-Acetyl-L-glutamate 5-phosphate (R02649, EC 2.7.2.8). Catalysed by acetylglutamate kinase: BM28_B1003.
(3) N-Acetyl-L-glutamate 5-phosphate => N-Acetyl-L-glutamate 5-semialdehyde. N-Acetyl-L-glutamate 5-semialdehyde + Orthophosphate + NADP+ <=> N-Acetyl-L-glutamate 5-phosphate + NADPH + H+ (R03443, EC 1.2.1.38). Catalysed by N-acetyl-gamma-glutamyl-phosphate reductase: argC (BM28_A0797).
(4) N-Acetyl-L-glutamate 5-semialdehyde => N-Acetylornithine. N-Acetylornithine + 2-Oxoglutarate <=> N-Acetyl-L-glutamate 5-semialdehyde + L-Glutamate (R02283, EC 2.6.1.11). Catalysed by acetylornithine/N-succinyldiaminopimelate aminotransferase: argD (BM28_A0332).
(5) N-Acetylornithine => L-Ornithine. N-Acetylornithine + L-Glutamate <=> L-Ornithine + N-Acetyl-L-glutamate (R02282, EC 2.3.1.35). Catalysed by glutamate N-acetyltransferase / amino-acid N-acetyltransferase: argJ.

[Leucine biosynthesis, 2-oxoisovalerate => 2-oxoisocaproate (module M00432, complete in this genome)]
(1) 3-Methyl-2-oxobutanoic acid + Acetyl-CoA => alpha-Isopropylmalate. alpha-Isopropylmalate + CoA <=> Acetyl-CoA + 3-Methyl-2-oxobutanoic acid + H2O (R01213, EC 2.3.3.13). Catalysed by 2-isopropylmalate synthase: BM28_A0687, leuA (BM28_A1574).
(2) alpha-Isopropylmalate => (2R,3S)-3-Isopropylmalate. alpha-Isopropylmalate <=> 2-Isopropylmaleate + H2O (R03968, EC 4.2.1.33). Catalysed by 3-isopropylmalate/(R)-2-methylmalate dehydratase large subunit: leuC (BM28_A1896); 3-isopropylmalate/(R)-2-methylmalate dehydratase small subunit: leuD (BM28_B0847). Then: (2R,3S)-3-Isopropylmalate <=> 2-Isopropylmaleate + H2O (R04001, EC 4.2.1.33). Catalysed by 3-isopropylmalate/(R)-2-methylmalate dehydratase large subunit: leuC; 3-isopropylmalate/(R)-2-methylmalate dehydratase small subunit: leuD.
(3) (2R,3S)-3-Isopropylmalate => 4-Methyl-2-oxopentanoate. (2R,3S)-3-Isopropylmalate + NAD+ <=> (2S)-2-Isopropyl-3-oxosuccinate + NADH + H+ (R04426, EC 1.1.1.85). Catalysed by 3-isopropylmalate dehydrogenase: leuB (BM28_B0855). Then: 4-Methyl-2-oxopentanoate + CO2 <=> (2S)-2-Isopropyl-3-oxosuccinate (R01652). Non-enzymatic.

[Isoleucine biosynthesis, pyruvate => 2-oxobutanoate (module M00535, partly present)]
(1) Pyruvate => (R)-2-Methylmalate. Reaction R07399.
(2) (R)-2-Methylmalate => 2-Methylmaleate. (R)-2-Methylmalate <=> 2-Methylmaleate + H2O (R03896, EC 4.2.1.35). Catalysed by 3-isopropylmalate/(R)-2-methylmalate dehydratase large subunit: leuC; 3-isopropylmalate/(R)-2-methylmalate dehydratase small subunit: leuD.
(3) 2-Methylmaleate => D-erythro-3-Methylmalate. 2-Methylmaleate + H2O <=> D-erythro-3-Methylmalate (R03898, EC 4.2.1.35). Catalysed by 3-isopropylmalate/(R)-2-methylmalate dehydratase large subunit: leuC; 3-isopropylmalate/(R)-2-methylmalate dehydratase small subunit: leuD.
(4) D-erythro-3-Methylmalate => 2-Oxobutanoate. 2-Oxobutanoate + CO2 + NADH + H+ <=> D-erythro-3-Methylmalate + NAD+ (R00994, EC 1.1.1.85). Catalysed by 3-isopropylmalate dehydrogenase: leuB.

[Further reactions]
Links 2-Oxoglutarate + L-Phenylalanine and L-Glutamate + Phenylpyruvate. L-Phenylalanine + 2-Oxoglutarate <=> Phenylpyruvate + L-Glutamate (R00694, EC 2.6.1.1). Catalysed by aspartate aminotransferase: BM28_A1503.
Links 2-Oxoglutarate + L-Tyrosine and L-Glutamate + 3-(4-Hydroxyphenyl)pyruvate. L-Tyrosine + 2-Oxoglutarate <=> 3-(4-Hydroxyphenyl)pyruvate + L-Glutamate (R00734, EC 2.6.1.1). Catalysed by aspartate aminotransferase: BM28_A1503.
2-Oxoglutarate => Succinyl-CoA. 2-Oxoglutarate + CoA + NAD+ <=> Succinyl-CoA + CO2 + NADH + H+ (R08549, EC 1.2.1.105). Catalysed by 2-oxoglutarate dehydrogenase E1 component: sucA (BM28_A1914); dihydrolipoyl dehydrogenase: lpdA (BM28_A1134), BM28_A1909, BM28_B0500; 2-oxoglutarate dehydrogenase E2 component (dihydrolipoamide succinyltransferase): sucB (BM28_A1913).
2-Oxoadipate => Glutaryl-CoA. 2-Oxoadipate + CoA + NAD+ <=> Glutaryl-CoA + CO2 + NADH + H+ (R01933, EC 1.2.1.-). Catalysed by dihydrolipoyl dehydrogenase: lpdA, BM28_A1909, BM28_B0500; 2-oxoglutarate dehydrogenase E2 component (dihydrolipoamide succinyltransferase): sucB.
Pyruvate => Acetyl-CoA. Pyruvate + CoA + NAD+ <=> Acetyl-CoA + CO2 + NADH + H+ (R00209, EC 1.2.1.104). Catalysed by pyruvate dehydrogenase E1 component subunit alpha: pdhA (BM28_A1137); pyruvate dehydrogenase E1 component subunit beta: BM28_A1136; dihydrolipoyl dehydrogenase: lpdA, BM28_A1909, BM28_B0500; pyruvate dehydrogenase E2 component (dihydrolipoyllysine-residue acetyltransferase): BM28_A1135, BM28_B0036.
3-Methyl-2-oxobutanoic acid => 2-Methylpropanoyl-CoA. 3-Methyl-2-oxobutanoic acid + CoA + NAD+ <=> 2-Methylpropanoyl-CoA + CO2 + NADH + H+ (R01210, EC 1.2.1.25). Catalysed by dihydrolipoyl dehydrogenase: lpdA, BM28_A1909, BM28_B0500; 2-oxoisovalerate dehydrogenase E2 component (dihydrolipoyl transacylase): BM28_B0499.
2-Oxobutanoate <=> (S)-2-Aminobutanoate. (S)-2-Aminobutanoate + 2-Oxoglutarate <=> 2-Oxobutanoate + L-Glutamate (R10991, EC 2.6.1.42). Catalysed by branched-chain amino acid aminotransferase: BM28_B0637.
(S)-3-Methyl-2-oxopentanoic acid => (S)-2-Methylbutanoyl-CoA. (S)-3-Methyl-2-oxopentanoic acid + CoA + NAD+ <=> (S)-2-Methylbutanoyl-CoA + CO2 + NADH + H+ (R03171, EC 1.2.1.25). Catalysed by dihydrolipoyl dehydrogenase: lpdA, BM28_A1909, BM28_B0500; 2-oxoisovalerate dehydrogenase E2 component (dihydrolipoyl transacylase): BM28_B0499.
Oxaloacetate <=> L-Aspartate. L-Aspartate + 2-Oxoglutarate <=> Oxaloacetate + L-Glutamate (R00355, EC 2.6.1.1). Catalysed by aspartate aminotransferase: BM28_A1503.
alpha-Isopropylmalate => (2R,3S)-3-Isopropylmalate. (2R,3S)-3-Isopropylmalate <=> alpha-Isopropylmalate (R10170, EC 4.2.1.33). Catalysed by 3-isopropylmalate/(R)-2-methylmalate dehydratase large subunit: leuC; 3-isopropylmalate/(R)-2-methylmalate dehydratase small subunit: leuD.
(2R,3S)-3-Isopropylmalate => 4-Methyl-2-oxopentanoate. (2R,3S)-3-Isopropylmalate + NAD+ <=> 4-Methyl-2-oxopentanoate + CO2 + NADH + H+ (R10052, EC 1.1.1.85). Catalysed by 3-isopropylmalate dehydrogenase: leuB.
4-Methyl-2-oxopentanoate <=> L-Leucine. L-Leucine + 2-Oxoglutarate <=> 4-Methyl-2-oxopentanoate + L-Glutamate (R01090, EC 2.6.1.42). Catalysed by branched-chain amino acid aminotransferase: BM28_B0637.
4-Methyl-2-oxopentanoate => 3-Methylbutanoyl-CoA. 4-Methyl-2-oxopentanoate + CoA + NAD+ <=> 3-Methylbutanoyl-CoA + CO2 + NADH + H+ (R01651, EC 1.2.1.25). Catalysed by dihydrolipoyl dehydrogenase: lpdA, BM28_A1909, BM28_B0500; 2-oxoisovalerate dehydrogenase E2 component (dihydrolipoyl transacylase): BM28_B0499.
2-(2'-Methylthio)ethylmalic acid <=> 3-(2'-Methylthio)ethylmalic acid (R08620, EC 4.2.1.170). Catalysed by 3-isopropylmalate/(R)-2-methylmalate dehydratase large subunit: leuC.
Links 2-Oxo-5-methylthiopentanoic acid and Homomethionine. 2-Oxo-5-methylthiopentanoic acid + L-Amino acid <=> Homomethionine + 2-Oxo acid (R08622, EC 2.6.1.-). Catalysed by branched-chain amino acid aminotransferase: BM28_B0637.
2-(3'-Methylthio)propylmalic acid <=> 3-(3'-Methylthio)propylmalic acid (R08624, EC 4.2.1.170). Catalysed by 3-isopropylmalate/(R)-2-methylmalate dehydratase large subunit: leuC.
Links 2-Oxo-6-methylthiohexanoic acid and Dihomomethionine. 2-Oxo-6-methylthiohexanoic acid + L-Amino acid <=> Dihomomethionine + 2-Oxo acid (R08626, EC 2.6.1.-). Catalysed by branched-chain amino acid aminotransferase: BM28_B0637.
2-(4'-Methylthio)butylmalic acid <=> 3-(4'-Methylthio)butylmalic acid (R08628, EC 4.2.1.170). Catalysed by 3-isopropylmalate/(R)-2-methylmalate dehydratase large subunit: leuC.
2-(5'-Methylthio)pentylmalic acid <=> 3-(5'-Methylthio)pentylmalic acid (R08634, EC 4.2.1.170). Catalysed by 3-isopropylmalate/(R)-2-methylmalate dehydratase large subunit: leuC.
2-(6'-Methylthio)hexylmalic acid <=> 3-(6'-Methylthio)hexylmalic acid (R08641, EC 4.2.1.170). Catalysed by 3-isopropylmalate/(R)-2-methylmalate dehydratase large subunit: leuC.
2-(7'-Methylthio)heptylmalic acid <=> 3-(7'-Methylthio)heptylmalic acid (R08645, EC 4.2.1.170). Catalysed by 3-isopropylmalate/(R)-2-methylmalate dehydratase large subunit: leuC.

[Modules complete in this genome]
Valine/isoleucine biosynthesis, pyruvate => valine / 2-oxobutanoate => isoleucine (M00019)
Ornithine biosynthesis, glutamate => ornithine (M00028)
Citrate cycle, first carbon oxidation, oxaloacetate => 2-oxoglutarate (M00010)
Citrate cycle, second carbon oxidation, 2-oxoglutarate => oxaloacetate (M00011)
Leucine biosynthesis, 2-oxoisovalerate => 2-oxoisocaproate (M00432)
Pyruvate oxidation, pyruvate => acetyl-CoA (M00307)
